One subsystem of Path2Models BMID000000140862, a genome-scale metabolic model of Helicobacter pylori (strain B38): 16 reactions and 9 genes.
The model assigns no subsystems; reactions are grouped by the KEGG pathway of their KEGG reaction, so a group may be only a fragment of its pathway. Arrows are two-way because the pipeline did not curate directions.

1. 5,10-methylenetetrahydrofolate,NADPH:dUMP C-methyltransferase, EC 2.1.1.148
   H(+) + (6R)-5,10-methylenetetrahydrofolate + dUMP + NADPH ⇌ dTMP + NADP(+) + (6S)-5,6,7,8-tetrahydrofolate  (intracellular)
   Genes: HELPY_1504 or MetaCyc_GJAG_1486_MONOMER

2. 5,10-Methylenetetrahydrofolate:dUMP C-methyltransferase, EC 2.1.1.45
   (6R)-5,10-methylenetetrahydrofolate + dUMP ⇌ dTMP + dihydrofolate(2-)  (intracellular)

3. 5,6,7,8-tetrahydrofolate:NADP+ oxidoreductase, EC 1.5.1.3
   H(+) + dihydrofolate(2-) + NADPH ⇌ NADP(+) + (6S)-5,6,7,8-tetrahydrofolate  (intracellular)

4. 5,10-methylenetetrahydrofolate:NADP+ oxidoreductase, EC 1.5.1.5
   (6R)-5,10-methylenetetrahydrofolate + NADP(+) ⇌ (6R)-5,10-methenyltetrahydrofolate + NADPH  (intracellular)
   Genes: HELPY_0799 or MetaCyc_GJAG_784_MONOMER

5. 5,10-Methenyltetrahydrofolate 5-hydrolase (decyclizing), EC 3.5.4.9, 6.3.4.3
   H2O + (6R)-5,10-methenyltetrahydrofolate ⇌ H(+) + 10-formyltetrahydrofolate(2-)  (intracellular)
   Genes: HELPY_0799

6. 10-Formyltetrahydrofolate amidohydrolase, EC 3.5.1.10
   H2O + 10-formyltetrahydrofolate(2-) ⇌ H(+) + formate + (6S)-5,6,7,8-tetrahydrofolate  (intracellular)
   Genes: HELPY_1403 or MetaCyc_GJAG_1385_MONOMER

7. Formate:tetrahydrofolate ligase (ADP-forming), EC 3.5.4.9, 6.3.4.3
   ATP + formate + (6S)-5,6,7,8-tetrahydrofolate ⇌ 10-formyltetrahydrofolate(2-) + ADP + phosphate  (intracellular)

8. 10-Formyltetrahydrofolate:L-methionyl-tRNA N-formyltransferase, EC 2.1.2.9
   (6S)-5,6,7,8-tetrahydrofolate + N-formylmethionyl-tRNA(fMet) ⇌ 10-formyltetrahydrofolate(2-) + Met-tRNA(Met)  (intracellular)
   Genes: HELPY_1113

9. 5,10-Methylenetetrahydrofolate:glycine hydroxymethyltransferase, EC 2.1.2.1
   (6R)-5,10-methylenetetrahydrofolate + H2O + glycine ⇌ L-serine + (6S)-5,6,7,8-tetrahydrofolate  (intracellular)
   Genes: HELPY_0187 or MetaCyc_GJAG_182_MONOMER

10. 5,10-Methylenetetrahydrofolate:D-alanine 2-hydroxymethyltransferase, EC 2.1.2.7
   D-alanine zwitterion + (6R)-5,10-methylenetetrahydrofolate + H2O ⇌ 2-methylserine zwitterion + (6S)-5,6,7,8-tetrahydrofolate  (intracellular)
   Genes: HELPY_0187

11. S-aminomethyldihydrolipoylprotein:(6S)-tetrahydrofolate aminomethyltransferase (ammonia-forming), EC 2.1.2.10
   NH4(+) + dihydrolipoylprotein + (6R)-5,10-methylenetetrahydrofolate ⇌ (6S)-5,6,7,8-tetrahydrofolate + S(8)-aminomethyldihydrolipoylprotein  (intracellular)
   Genes: HELPY_0187

12. 5-Methyltetrahydrofolate:L-homocysteine S-methyltransferase, EC 2.1.1.13, 2.1.1.14
   L-methionine zwitterion + (6S)-5,6,7,8-tetrahydrofolate ⇌ homocysteine zwitterion + 5-methyltetrahydrofolate(2-)  (intracellular)

13. 5-methyltetrahydrofolate:ferredoxin oxidoreductase, EC 1.5.7.1
   2 H(+) + 2 reduced ferredoxin + (6R)-5,10-methylenetetrahydrofolate ⇌ 2 oxidized ferredoxin + 5-methyltetrahydrofolate(2-)  (intracellular)

14. Trimethylsulfonium:tetrahydrofolate N-methyltransferase, EC 2.1.1.19
   H(+) + 5-methyltetrahydrofolate(2-) + dimethyl sulfide ⇌ trimethylsulfonium + (6S)-5,6,7,8-tetrahydrofolate  (intracellular)

15. 5-methyltetrahydrofolate:NAD+ oxidoreductase, EC 1.5.1.20
   H(+) + NADH(2-) + (6R)-5,10-methylenetetrahydrofolate ⇌ 5-methyltetrahydrofolate(2-) + NAD(+)  (intracellular)

16. 5,10-methylenetetrahydrofolate:NAD+ oxidoreductase, EC 1.5.1.15, 1.5.1.5
   (6R)-5,10-methylenetetrahydrofolate + NAD(+) ⇌ NADH(2-) + (6R)-5,10-methenyltetrahydrofolate  (intracellular)
   Genes: HELPY_0799

Genes: HELPY_1504, MetaCyc_GJAG_1486_MONOMER, HELPY_0187, MetaCyc_GJAG_182_MONOMER, HELPY_1403, MetaCyc_GJAG_1385_MONOMER, HELPY_0799, MetaCyc_GJAG_784_MONOMER, HELPY_1113

Subsystem: One carbon pool by folate